Pathway: Degradation of aromatic compounds - Shewanella avicenniae
KEGG pathway savi01220
Organism: Shewanella avicenniae (Prokaryotes > Bacteria > other Gammaproteobacteria > Shewanella)
Genes are placed on KEGG's reference pathway by orthology. The organism may not use every step.
Only part of this genome's gene assignments is listed here.
Class: Pathway map

Reactions
  2-Hydroxymuconate <=> gamma-Oxalocrotonate (R03966, EC 5.3.2.6). Catalysed by 4-oxalocrotonate tautomerase: pptA (JYB87_09990).
  Acetaldehyde => Acetyl-CoA. Acetaldehyde + CoA + NAD+ <=> Acetyl-CoA + NADH + H+ (R00228, EC 1.2.1.10). Catalysed by acetaldehyde dehydrogenase / alcohol dehydrogenase: adhE (JYB87_08535).
  2-Hydroxy-5-methyl-cis,cis-muconate <=> 2-Oxo-5-methyl-cis-muconate (R05389, EC 5.3.2.6). Catalysed by 4-oxalocrotonate tautomerase: pptA.
  4-Methylbenzyl alcohol => p-Tolualdehyde. 4-Methylbenzyl alcohol + NAD+ <=> p-Tolualdehyde + NADH + H+ (R05282, EC 1.1.1.90). Catalysed by aryl-alcohol dehydrogenase: JYB87_15975.
  2-Methylbenzyl alcohol => 2-Methylbenzaldehyde. 2-Methylbenzyl alcohol + NAD+ <=> 2-Methylbenzaldehyde + NADH + H+ (R05348, EC 1.1.1.90). Catalysed by aryl-alcohol dehydrogenase: JYB87_15975.
  3-Methylbenzyl alcohol => 3-Methylbenzaldehyde. 3-Methylbenzyl alcohol + NAD+ <=> 3-Methylbenzaldehyde + NADH + H+ (R05347, EC 1.1.1.90). Catalysed by aryl-alcohol dehydrogenase: JYB87_15975.
  5-Carboxymethyl-2-hydroxymuconate <=> 5-Carboxy-2-oxohept-3-enedioate (R04379, EC 5.3.3.10). Catalysed by 5-carboxymethyl-2-hydroxymuconate isomerase: JYB87_07650.
  Benzyl alcohol => Benzaldehyde. Benzyl alcohol + NAD+ <=> Benzaldehyde + NADH + H+ (R01763, EC 1.1.1.90). Catalysed by aryl-alcohol dehydrogenase: JYB87_15975.
  Phenol => 4-Hydroxybenzoate. 4-Hydroxybenzoate <=> Phenol + CO2 (R01238, EC 4.1.1.61). Catalysed by flavin prenyltransferase: JYB87_15355.
  1-Hydroxymethylnaphthalene => 1-Naphthaldehyde. 1-Hydroxymethylnaphthalene + NAD+ <=> 1-Naphthaldehyde + NADH + H+ (R06917, EC 1.1.1.1). Catalysed by S-(hydroxymethyl)glutathione dehydrogenase / alcohol dehydrogenase: JYB87_09715; acetaldehyde dehydrogenase / alcohol dehydrogenase: adhE; alcohol dehydrogenase: yiaY (JYB87_14165).
  (2-Naphthyl)methanol => 2-Naphthaldehyde. (2-Naphthyl)methanol + NAD+ <=> 2-Naphthaldehyde + NADH + H+ (R06927, EC 1.1.1.1). Catalysed by S-(hydroxymethyl)glutathione dehydrogenase / alcohol dehydrogenase: JYB87_09715; acetaldehyde dehydrogenase / alcohol dehydrogenase: adhE; alcohol dehydrogenase: yiaY.
